Phenylalanine, tyrosine and tryptophan biosynthesis in Firmicutes bacterium CAG:41 / [Clostridium] sp. 2789STDY5834935 & sp. 2789STDY5608853 (metagenomic species pangenome msp_0468)
Subsystem of Gut microbiome atlas model msp_0468, a genome-scale metabolic model of Firmicutes bacterium CAG:41 / [Clostridium] sp. 2789STDY5834935 & sp. 2789STDY5608853 (metagenomic species pangenome msp_0468). It holds 19 reactions.
The model file names no subsystems; reactions are grouped by the subsystem or pathway that their identifiers have in BiGG, VMH, KEGG or MetaCyc, so a group may be only a fragment of its pathway.

reaction | equation | compartment | EC | gene rule | PMID
rxn00474: L-Serine hydro-lyase (adding indoleglycerol-phosphate) | L-Serine + indol → H2O + L-Tryptophan | cytosol | 4.2.1.20 | - | -
rxn00490: L-Arogenate hydro-lyase (decarboxylating) | H+ + Pretyrosine → H2O + CO2 + L-Phenylalanine | cytosol | 4.2.1.51, 4.2.1.91 | - | -
rxn01270: L-Aspartate:2-oxoglutarate aminotransferase | Oxaloacetate + Pretyrosine ⇌ L-Aspartate + Prephenate | cytosol | 2.6.1.57, 2.6.1.78 | - | -
rxn01000: Prephenate hydro-lyase (decarboxylating) | H+ + Prephenate → H2O + CO2 + Phenylpyruvate | cytosol | 4.2.1.51, 4.2.1.91 | - | -
rxn01268: Prephenate:NAD+ oxidoreductase(decarboxylating) | NAD + Prephenate → NADH + CO2 + p-hydroxyphenylpyruvate | cytosol | 1.3.1.12, 1.3.1.43, 1.3.1.52 | - | -
rxn01332: Phosphoenolpyruvate:D-erythrose-4-phosphate | H2O + Phosphoenolpyruvate + D-Erythrose4-phosphate → Phosphate + H+ + DAHP | cytosol | 2.5.1.54, 4.1.2.15 | - | -
rxn02212: 2-Dehydro-3-deoxy-D-arabino-heptonate 7-phosphate phosphate-lyase | DAHP → Phosphate + H+ + 5-Dehydroquinate | cytosol | 4.2.3.4, 4.6.1.3 | - | -
rxn02213: 3-Dehydroquinate hydro-lyase | 5-Dehydroquinate → H2O + 3-Dehydroshikimate | cytosol | 4.2.1.10 | - | -
rxn01740: Shikimate:NADP+ 5-oxidoreductase | NADP + Shikimate ⇌ NADPH + H+ + 3-Dehydroshikimate | cytosol | 1.1.1.25, 1.1.1.282 | - | -
rxn01682: (1S,2R)-1-C-(indol-3-yl)glycerol 3-phosphate | Glyceraldehyde3-phosphate + indol → Indoleglycerol phosphate | cytosol | 4.1.2.8, 4.2.1.20 | - | -
rxn01739: ATP:shikimate 3-phosphotransferase | ATP + Shikimate → ADP + 3-phosphoshikimate | cytosol | 2.7.1.71 | - | -
rxn02476: Phosphoenolpyruvate:3-phosphoshikimate | Phosphoenolpyruvate + 3-phosphoshikimate ⇌ Phosphate + H+ + 5-O--1-Carboxyvinyl-3-phosphoshikimate | cytosol | 2.5.1.19 | - | -
rxn01255: 5-O-(1-Carboxyvinyl)-3-phosphoshikimate phosphate-lyase | 5-O--1-Carboxyvinyl-3-phosphoshikimate → Phosphate + H+ + Chorismate | cytosol | 4.2.3.5 | - | -
rxn00726: Chorismate pyruvate-lyase (amino-accepting) | NH3 + Chorismate → H2O + Pyruvate + H+ + Anthranilate | cytosol | 4.1.3.27 | - | -
rxn00791: N-(5-Phospho-D-ribosyl)anthranilate:pyrophosphate | Anthranilate + PRPP → PPi + N-5-phosphoribosyl-anthranilate | cytosol | 2.4.2.18 | - | -
rxn02508: N-(5-Phospho-beta-D-ribosyl)anthranilate ketol-isomerase | N-5-phosphoribosyl-anthranilate ⇌ 1-(2-carboxyphenylamino)-1-deoxyribulose 5-phosphate | cytosol | 5.3.1.24 | - | -
rxn02507: 1-(2-Carboxyphenylamino)-1-deoxy-D-ribulose-5-phosphate | H+ + 1-(2-carboxyphenylamino)-1-deoxyribulose 5-phosphate → H2O + CO2 + Indoleglycerol phosphate | cytosol | 4.1.1.48 | - | -
rxn00727: Chorismate pyruvate-lyase (amino-accepting) | L-Glutamine + Chorismate → Pyruvate + L-Glutamate + H+ + Anthranilate | cytosol | 4.1.3.27 | - | -
rxn01256: Chorismate pyruvatemutase | Chorismate → Prephenate | cytosol | 5.4.99.5 | - | -